One subsystem of SRR9206222.asm1 (Gibbons-Lab/2021_microbiome_course_data), a genome-scale metabolic model of an organism or community that the file does not name: 8 reactions and 2 genes.
The model file names no subsystems; reactions are grouped by the subsystem or pathway that their identifiers have in BiGG, VMH, KEGG or MetaCyc, so a group may be only a fragment of its pathway.

1. NADH hydratase
   H2O + NADH => (R)-NADHX  (cytosol)
   Genes: k141_20_26 (can also be spontaneous)

2. NADHX epimerase
   Adenosine 5'-(3-{5-[(2S)-5-carbamoyl-2-hydroxy-3,4-dihydropyridin-1-yl]-5-deoxy-?-D-ribofuranosyl} dihydrogen diphosphate) <=> (R)-NADHX  (cytosol)
   Genes: k141_87_47

3. NADH hydratase
   H2O + NADH => Adenosine 5'-(3-{5-[(2S)-5-carbamoyl-2-hydroxy-3,4-dihydropyridin-1-yl]-5-deoxy-?-D-ribofuranosyl} dihydrogen diphosphate)  (cytosol)
   Genes: k141_20_26 (can also be spontaneous)

4. NADHX dehydratase
   ADP + Adenosine 5'-(3-{5-[(2S)-5-carbamoyl-2-hydroxy-3,4-dihydropyridin-1-yl]-5-deoxy-?-D-ribofuranosyl} dihydrogen diphosphate) => AMP + H+ + NADH + Phosphate  (cytosol)
   Genes: k141_87_47

5. NADPH hydratase
   H2O + NADPH => (R)-NADPHX  (cytosol)
   Genes: k141_20_26 (can also be spontaneous)

6. NADPHX epimerase
   (R)-NADPHX <=> (S)-NADPHX  (cytosol)
   Genes: k141_87_47

7. NADPHX dehydratase
   ADP + (S)-NADPHX => AMP + H+ + NADPH + Phosphate  (cytosol)
   Genes: k141_87_47

8. NADPH hydratase
   H2O + NADPH => (S)-NADPHX  (cytosol)
   Genes: k141_20_26 (can also be spontaneous)

Subsystem: Metabolite Repair